modelPP_hLF (edkerk/pcSecYeastSpecies): Reactions with no subsystem (part 40 of 115)
Organism: Komagataella phaffii GS115
18092 reactions and 849 genes.

7987. r_PAS_chr2-1_0530_subunit_degradation
   451 H2O + 451 ATP + PAS_chr2-1_0530_subunit -> 451 H+ + 451 Phosphate + 11 L-Glutamine + 9 L-Glutamate + 451 ADP + 11 L-Methionine + 37 L-Serine + 29 L-Alanine + 11 L-Aspartate + 21 Glycine + 10 L-Asparagine + 18 L-Arginine + L-Tryptophan + 24 L-Phenylalanine + 19 L-Lysine + 15 L-Tyrosine + 27 L-Threonine + 2 L-Cysteine + 33 L-Leucine + 5 L-Histidine + 22 L-Valine + 17 L-Proline + 26 L-Isoleucine  (cytoplasm)

7988. r_PAS_chr2-1_0545_subunit_degradation
   470 H2O + 470 ATP + PAS_chr2-1_0545_subunit -> 470 H+ + 470 Phosphate + 21 L-Glutamine + 22 L-Glutamate + 470 ADP + 12 L-Methionine + 38 L-Serine + 21 L-Alanine + 19 L-Aspartate + 13 Glycine + 17 L-Asparagine + 21 L-Arginine + 5 L-Tryptophan + 22 L-Phenylalanine + 26 L-Lysine + 11 L-Tyrosine + 11 L-Threonine + 5 L-Cysteine + 35 L-Leucine + 9 L-Histidine + 24 L-Valine + 17 L-Proline + 14 L-Isoleucine  (cytoplasm)

7989. r_PAS_chr2-1_0549_SP_degradation
   27 H2O + 27 ATP + PAS_chr2-1_0549_sp -> 27 H+ + 27 Phosphate + 27 ADP + L-Methionine + 4 L-Serine + L-Alanine + Glycine + 2 L-Arginine + L-Phenylalanine + L-Lysine + L-Tyrosine + L-Threonine + 2 L-Leucine + L-Histidine + 3 L-Proline + 2 L-Isoleucine  (cytoplasm)

7990. r_PAS_chr2-1_0554_subunit_degradation
   159 H2O + 159 ATP + PAS_chr2-1_0554_subunit -> 159 H+ + 159 Phosphate + 4 L-Glutamine + 8 L-Glutamate + 159 ADP + 4 L-Methionine + 13 L-Serine + 8 L-Alanine + 7 L-Aspartate + 6 Glycine + 6 L-Asparagine + 5 L-Arginine + 5 L-Phenylalanine + 11 L-Lysine + 4 L-Tyrosine + 9 L-Threonine + 8 L-Cysteine + 9 L-Leucine + L-Histidine + 9 L-Valine + 4 L-Proline + 3 L-Isoleucine  (cytoplasm)

7991. r_PAS_chr2-1_0580_SP_degradation
   31 H2O + 31 ATP + PAS_chr2-1_0580_sp -> 31 H+ + 31 Phosphate + 31 ADP + 2 L-Methionine + L-Serine + 2 L-Alanine + 2 Glycine + 5 L-Phenylalanine + 2 L-Lysine + L-Tyrosine + L-Threonine + L-Cysteine + 2 L-Leucine + 2 L-Histidine + 2 L-Valine + L-Isoleucine  (cytoplasm)

7992. r_PAS_chr2-1_0649_subunit_degradation
   707 H2O + 707 ATP + PAS_chr2-1_0649_subunit -> 707 H+ + 707 Phosphate + 17 L-Glutamine + 23 L-Glutamate + 707 ADP + 14 L-Methionine + 44 L-Serine + 35 L-Alanine + 18 L-Aspartate + 42 Glycine + 20 L-Asparagine + 21 L-Arginine + 16 L-Tryptophan + 50 L-Phenylalanine + 19 L-Lysine + 27 L-Tyrosine + 37 L-Threonine + 9 L-Cysteine + 42 L-Leucine + 6 L-Histidine + 41 L-Valine + 20 L-Proline + 44 L-Isoleucine  (cytoplasm)

7993. r_PAS_chr2-1_0668_subunit_degradation
   1046 H2O + 1046 ATP + PAS_chr2-1_0668_subunit -> 1046 H+ + 1046 Phosphate + 16 L-Glutamine + 60 L-Glutamate + 1046 ADP + 11 L-Methionine + 66 L-Serine + 31 L-Alanine + 69 L-Aspartate + 22 Glycine + 50 L-Asparagine + 46 L-Arginine + 12 L-Tryptophan + 46 L-Phenylalanine + 65 L-Lysine + 31 L-Tyrosine + 42 L-Threonine + 91 L-Leucine + 19 L-Histidine + 49 L-Valine + 36 L-Proline + 44 L-Isoleucine  (cytoplasm)

7994. r_PAS_chr2-1_0673_subunit_degradation
   599 H2O + 599 ATP + PAS_chr2-1_0673_subunit -> 599 H+ + 599 Phosphate + 19 L-Glutamine + 29 L-Glutamate + 599 ADP + 13 L-Methionine + 39 L-Serine + 17 L-Alanine + 29 L-Aspartate + 25 Glycine + 23 L-Asparagine + 30 L-Arginine + 7 L-Tryptophan + 22 L-Phenylalanine + 29 L-Lysine + 21 L-Tyrosine + 21 L-Threonine + 5 L-Cysteine + 40 L-Leucine + 16 L-Histidine + 23 L-Valine + 21 L-Proline + 33 L-Isoleucine  (cytoplasm)

7995. r_PAS_chr2-1_0687_SP_degradation
   27 H2O + 27 ATP + PAS_chr2-1_0687_sp -> 27 H+ + 27 Phosphate + L-Glutamate + 27 ADP + 2 L-Methionine + 5 L-Alanine + 2 Glycine + L-Asparagine + 4 L-Phenylalanine + 2 L-Threonine + L-Cysteine + L-Leucine + 2 L-Proline  (cytoplasm)

7996. r_PAS_chr2-1_0692_SP_degradation
   27 H2O + 27 ATP + PAS_chr2-1_0692_sp -> 27 H+ + 27 Phosphate + 27 ADP + L-Methionine + L-Serine + 2 L-Alanine + 2 Glycine + L-Tryptophan + L-Phenylalanine + L-Lysine + 2 L-Tyrosine + 2 L-Threonine + L-Cysteine + 4 L-Leucine + L-Valine + 2 L-Isoleucine  (cytoplasm)

7997. r_PAS_chr2-1_0694_subunit_degradation
   952 H2O + 952 ATP + PAS_chr2-1_0694_subunit -> 952 H+ + 952 Phosphate + 23 L-Glutamine + 55 L-Glutamate + 952 ADP + 14 L-Methionine + 74 L-Serine + 27 L-Alanine + 49 L-Aspartate + 24 Glycine + 39 L-Asparagine + 33 L-Arginine + 3 L-Tryptophan + 25 L-Phenylalanine + 44 L-Lysine + 16 L-Tyrosine + 43 L-Threonine + 6 L-Cysteine + 99 L-Leucine + 17 L-Histidine + 51 L-Valine + 31 L-Proline + 61 L-Isoleucine  (cytoplasm)

7998. r_PAS_chr2-1_0695_SP_degradation
   27 H2O + 27 ATP + PAS_chr2-1_0695_sp -> 27 H+ + 27 Phosphate + L-Glutamate + 27 ADP + L-Methionine + L-Aspartate + 4 L-Asparagine + L-Phenylalanine + L-Lysine + 2 L-Tyrosine + 5 L-Threonine + L-Leucine + L-Valine + L-Proline + 2 L-Isoleucine  (cytoplasm)

7999. r_PAS_chr2-1_0697_subunit_degradation
   1943 H2O + 1943 ATP + PAS_chr2-1_0697_subunit -> 1943 H+ + 1943 Phosphate + 76 L-Glutamine + 108 L-Glutamate + 1943 ADP + 24 L-Methionine + 132 L-Serine + 62 L-Alanine + 76 L-Aspartate + 57 Glycine + 88 L-Asparagine + 63 L-Arginine + 19 L-Tryptophan + 74 L-Phenylalanine + 103 L-Lysine + 61 L-Tyrosine + 76 L-Threonine + 26 L-Cysteine + 155 L-Leucine + 31 L-Histidine + 89 L-Valine + 77 L-Proline + 99 L-Isoleucine  (cytoplasm)

8000. r_PAS_chr2-1_0698_subunit_degradation
   404 H2O + 404 ATP + PAS_chr2-1_0698_subunit -> 404 H+ + 404 Phosphate + 12 L-Glutamine + 13 L-Glutamate + 404 ADP + 6 L-Methionine + 38 L-Serine + 18 L-Alanine + 21 L-Aspartate + 21 Glycine + 9 L-Asparagine + 11 L-Arginine + 4 L-Tryptophan + 19 L-Phenylalanine + 21 L-Lysine + 10 L-Tyrosine + 17 L-Threonine + 2 L-Cysteine + 27 L-Leucine + 5 L-Histidine + 18 L-Valine + 19 L-Proline + 21 L-Isoleucine  (cytoplasm)

8001. r_PAS_chr2-1_0716_subunit_degradation
   728 H2O + 728 ATP + PAS_chr2-1_0716_subunit -> 728 H+ + 728 Phosphate + 24 L-Glutamine + 23 L-Glutamate + 728 ADP + 15 L-Methionine + 44 L-Serine + 50 L-Alanine + 31 L-Aspartate + 37 Glycine + 34 L-Asparagine + 24 L-Arginine + 4 L-Tryptophan + 17 L-Phenylalanine + 35 L-Lysine + 18 L-Tyrosine + 30 L-Threonine + 10 L-Cysteine + 42 L-Leucine + 20 L-Histidine + 37 L-Valine + 28 L-Proline + 38 L-Isoleucine  (cytoplasm)

8002. r_PAS_chr2-1_0727_SP_degradation
   27 H2O + 27 ATP + PAS_chr2-1_0727_sp -> 27 H+ + 27 Phosphate + 2 L-Glutamine + 27 ADP + 2 L-Methionine + L-Serine + 2 L-Alanine + Glycine + L-Lysine + L-Tyrosine + L-Threonine + L-Cysteine + 4 L-Leucine + L-Histidine + L-Valine + L-Proline + 2 L-Isoleucine  (cytoplasm)

8003. r_PAS_chr2-1_0739_SP_degradation
   20 H2O + 20 ATP + PAS_chr2-1_0739_sp -> 20 H+ + 20 Phosphate + L-Glutamate + 20 ADP + L-Methionine + L-Serine + L-Alanine + 2 L-Phenylalanine + L-Tyrosine + 2 L-Threonine + 2 L-Leucine + 3 L-Valine + L-Proline + L-Isoleucine  (cytoplasm)

8004. r_PAS_chr2-1_0751_SP_degradation
   27 H2O + 27 ATP + PAS_chr2-1_0751_sp -> 27 H+ + 27 Phosphate + 27 ADP + L-Methionine + 2 L-Alanine + Glycine + L-Asparagine + L-Arginine + L-Tryptophan + 2 L-Phenylalanine + L-Lysine + 2 L-Tyrosine + 2 L-Threonine + L-Leucine + 3 L-Valine + 2 L-Proline + L-Isoleucine  (cytoplasm)

8005. r_PAS_chr2-1_0753_SP_degradation
   27 H2O + 27 ATP + PAS_chr2-1_0753_sp -> 27 H+ + 27 Phosphate + 27 ADP + 2 L-Methionine + L-Serine + 3 L-Alanine + 3 L-Phenylalanine + L-Lysine + 3 L-Tyrosine + L-Threonine + 4 L-Leucine + L-Histidine + L-Valine + L-Isoleucine  (cytoplasm)

8006. r_PAS_chr2-1_0756_subunit_degradation
   1875 H2O + 1875 ATP + PAS_chr2-1_0756_subunit -> 1875 H+ + 1875 Phosphate + 44 L-Glutamine + 90 L-Glutamate + 1875 ADP + 29 L-Methionine + 111 L-Serine + 87 L-Alanine + 79 L-Aspartate + 73 Glycine + 75 L-Asparagine + 84 L-Arginine + 16 L-Tryptophan + 77 L-Phenylalanine + 87 L-Lysine + 59 L-Tyrosine + 92 L-Threonine + 24 L-Cysteine + 137 L-Leucine + 21 L-Histidine + 107 L-Valine + 55 L-Proline + 97 L-Isoleucine  (cytoplasm)

8007. r_PAS_chr2-1_0759_SP_degradation
   27 H2O + 27 ATP + PAS_chr2-1_0759_sp -> 27 H+ + 27 Phosphate + L-Glutamine + L-Glutamate + 27 ADP + L-Methionine + L-Serine + L-Aspartate + Glycine + 2 L-Tryptophan + 2 L-Phenylalanine + 2 L-Lysine + L-Threonine + L-Cysteine + 6 L-Leucine + L-Proline  (cytoplasm)

8008. r_PAS_chr2-1_0760_subunit_degradation
   305 H2O + 305 ATP + PAS_chr2-1_0760_subunit -> 305 H+ + 305 Phosphate + 11 L-Glutamine + 22 L-Glutamate + 305 ADP + 8 L-Methionine + 16 L-Serine + 15 L-Alanine + 11 L-Aspartate + 11 Glycine + 9 L-Asparagine + 16 L-Arginine + 2 L-Tryptophan + 11 L-Phenylalanine + 13 L-Lysine + 7 L-Tyrosine + 13 L-Threonine + 3 L-Cysteine + 23 L-Leucine + L-Histidine + 15 L-Valine + 14 L-Proline + 15 L-Isoleucine  (cytoplasm)

8009. r_PAS_chr2-1_0763_subunit_degradation
   382 H2O + 382 ATP + PAS_chr2-1_0763_subunit -> 382 H+ + 382 Phosphate + 11 L-Glutamine + 13 L-Glutamate + 382 ADP + 12 L-Methionine + 19 L-Serine + 16 L-Alanine + 20 L-Aspartate + 27 Glycine + 13 L-Asparagine + 16 L-Arginine + L-Tryptophan + 16 L-Phenylalanine + 16 L-Lysine + 12 L-Tyrosine + 20 L-Threonine + 2 L-Cysteine + 29 L-Leucine + 7 L-Histidine + 22 L-Valine + 8 L-Proline + 15 L-Isoleucine  (cytoplasm)

8010. r_PAS_chr2-1_0776_subunit_degradation
   1172 H2O + 1172 ATP + PAS_chr2-1_0776_subunit -> 1172 H+ + 1172 Phosphate + 30 L-Glutamine + 56 L-Glutamate + 1172 ADP + 15 L-Methionine + 70 L-Serine + 71 L-Alanine + 45 L-Aspartate + 77 Glycine + 54 L-Asparagine + 29 L-Arginine + 10 L-Tryptophan + 48 L-Phenylalanine + 70 L-Lysine + 27 L-Tyrosine + 40 L-Threonine + 5 L-Cysteine + 76 L-Leucine + 16 L-Histidine + 73 L-Valine + 36 L-Proline + 55 L-Isoleucine  (cytoplasm)

8011. r_PAS_chr2-1_0778_SP_degradation
   22 H2O + 22 ATP + PAS_chr2-1_0778_sp -> 22 H+ + 22 Phosphate + 22 ADP + L-Methionine + L-Serine + 3 L-Alanine + L-Tryptophan + L-Phenylalanine + 2 L-Threonine + 3 L-Leucine + L-Histidine + 2 L-Valine + 2 L-Isoleucine  (cytoplasm)

8012. r_PAS_chr2-1_0786_subunit_degradation
   503 H2O + 503 ATP + PAS_chr2-1_0786_subunit -> 503 H+ + 503 Phosphate + 8 L-Glutamine + 16 L-Glutamate + 503 ADP + 10 L-Methionine + 38 L-Serine + 17 L-Alanine + 22 L-Aspartate + 27 Glycine + 17 L-Asparagine + 24 L-Arginine + 8 L-Tryptophan + 21 L-Phenylalanine + 16 L-Lysine + 21 L-Tyrosine + 13 L-Threonine + 10 L-Cysteine + 40 L-Leucine + 15 L-Histidine + 24 L-Valine + 23 L-Proline + 18 L-Isoleucine  (cytoplasm)

8013. r_PAS_chr2-1_0787_SP_degradation
   26 H2O + 26 ATP + PAS_chr2-1_0787_sp -> 26 H+ + 26 Phosphate + L-Glutamate + 26 ADP + L-Methionine + L-Serine + 3 L-Alanine + 2 L-Phenylalanine + 2 L-Threonine + L-Cysteine + 3 L-Leucine + 5 L-Valine + L-Proline  (cytoplasm)

8014. r_PAS_chr2-1_0807_SP_degradation
   27 H2O + 27 ATP + PAS_chr2-1_0807_sp -> 27 H+ + 27 Phosphate + L-Glutamine + L-Glutamate + 27 ADP + L-Methionine + 2 L-Serine + 4 L-Aspartate + 2 Glycine + L-Asparagine + 3 L-Arginine + 2 L-Threonine + 3 L-Proline + L-Isoleucine  (cytoplasm)

8015. r_PAS_chr2-1_0813_subunit_degradation
   1207 H2O + 1207 ATP + PAS_chr2-1_0813_subunit -> 1207 H+ + 1207 Phosphate + 28 L-Glutamine + 51 L-Glutamate + 1207 ADP + 22 L-Methionine + 104 L-Serine + 58 L-Alanine + 44 L-Aspartate + 54 Glycine + 43 L-Asparagine + 16 L-Arginine + 7 L-Tryptophan + 44 L-Phenylalanine + 56 L-Lysine + 18 L-Tyrosine + 58 L-Threonine + 17 L-Cysteine + 97 L-Leucine + 14 L-Histidine + 91 L-Valine + 29 L-Proline + 79 L-Isoleucine  (cytoplasm)

8016. r_PAS_chr2-1_0853_subunit_degradation
   682 H2O + 682 ATP + PAS_chr2-1_0853_subunit -> 682 H+ + 682 Phosphate + 20 L-Glutamine + 35 L-Glutamate + 682 ADP + 7 L-Methionine + 33 L-Serine + 49 L-Alanine + 23 L-Aspartate + 48 Glycine + 28 L-Asparagine + 15 L-Arginine + 6 L-Tryptophan + 23 L-Phenylalanine + 37 L-Lysine + 15 L-Tyrosine + 34 L-Threonine + 4 L-Cysteine + 37 L-Leucine + 9 L-Histidine + 47 L-Valine + 21 L-Proline + 35 L-Isoleucine  (cytoplasm)

8017. r_PAS_chr2-1_0856_subunit_degradation
   318 H2O + 318 ATP + PAS_chr2-1_0856_subunit -> 318 H+ + 318 Phosphate + 11 L-Glutamine + 8 L-Glutamate + 318 ADP + 5 L-Methionine + 21 L-Serine + 14 L-Alanine + 14 L-Aspartate + 19 Glycine + 12 L-Asparagine + 5 L-Arginine + 6 L-Phenylalanine + 25 L-Lysine + 2 L-Tyrosine + 17 L-Threonine + 5 L-Cysteine + 38 L-Leucine + 5 L-Histidine + 14 L-Valine + 4 L-Proline + 21 L-Isoleucine  (cytoplasm)

8018. r_PAS_chr2-1_0862_subunit_degradation
   482 H2O + 482 ATP + PAS_chr2-1_0862_subunit -> 482 H+ + 482 Phosphate + 14 L-Glutamine + 17 L-Glutamate + 482 ADP + 6 L-Methionine + 23 L-Serine + 34 L-Alanine + 23 L-Aspartate + 32 Glycine + 24 L-Asparagine + 16 L-Arginine + 4 L-Tryptophan + 10 L-Phenylalanine + 25 L-Lysine + 14 L-Tyrosine + 20 L-Threonine + 3 L-Cysteine + 35 L-Leucine + 5 L-Histidine + 25 L-Valine + 18 L-Proline + 24 L-Isoleucine  (cytoplasm)

8019. r_PAS_chr2-1_0864_subunit_degradation
   386 H2O + 386 ATP + PAS_chr2-1_0864_subunit -> 386 H+ + 386 Phosphate + 13 L-Glutamine + 19 L-Glutamate + 386 ADP + 8 L-Methionine + 29 L-Serine + 25 L-Alanine + 14 L-Aspartate + 12 Glycine + 11 L-Asparagine + 18 L-Arginine + L-Tryptophan + 7 L-Phenylalanine + 12 L-Lysine + 7 L-Tyrosine + 17 L-Threonine + 3 L-Cysteine + 35 L-Leucine + 6 L-Histidine + 24 L-Valine + 21 L-Proline + 16 L-Isoleucine  (cytoplasm)

8020. r_PAS_chr2-1_0868_subunit_degradation
   1248 H2O + 1248 ATP + PAS_chr2-1_0868_subunit -> 1248 H+ + 1248 Phosphate + 43 L-Glutamine + 76 L-Glutamate + 1248 ADP + 20 L-Methionine + 85 L-Serine + 43 L-Alanine + 71 L-Aspartate + 38 Glycine + 52 L-Asparagine + 34 L-Arginine + 13 L-Tryptophan + 34 L-Phenylalanine + 85 L-Lysine + 22 L-Tyrosine + 46 L-Threonine + 7 L-Cysteine + 124 L-Leucine + 17 L-Histidine + 62 L-Valine + 22 L-Proline + 67 L-Isoleucine  (cytoplasm)

8021. r_PAS_chr2-1_0878_SP_degradation
   27 H2O + 27 ATP + PAS_chr2-1_0878_sp -> 27 H+ + 27 Phosphate + L-Glutamine + 2 L-Glutamate + 27 ADP + L-Methionine + 3 L-Serine + 2 L-Aspartate + 2 Glycine + L-Asparagine + 4 L-Arginine + L-Lysine + 2 L-Leucine + L-Histidine + L-Isoleucine  (cytoplasm)

8022. r_PAS_chr2-2_0017_SP_degradation
   27 H2O + 27 ATP + PAS_chr2-2_0017_sp -> 27 H+ + 27 Phosphate + 27 ADP + L-Methionine + L-Serine + 3 L-Alanine + L-Aspartate + Glycine + 2 L-Asparagine + L-Arginine + 3 L-Lysine + L-Threonine + 2 L-Leucine + L-Histidine + L-Valine + 2 L-Proline + L-Isoleucine  (cytoplasm)

8023. r_PAS_chr2-2_0021_SP_degradation
   27 H2O + 27 ATP + PAS_chr2-2_0021_sp -> 27 H+ + 27 Phosphate + 27 ADP + L-Methionine + 2 L-Serine + L-Alanine + 2 L-Asparagine + 2 L-Arginine + L-Phenylalanine + 2 L-Lysine + L-Threonine + 6 L-Leucine + L-Valine + 2 L-Proline  (cytoplasm)

8024. r_PAS_chr2-2_0035_SP_degradation
   27 H2O + 27 ATP + PAS_chr2-2_0035_sp -> 27 H+ + 27 Phosphate + 2 L-Glutamine + 27 ADP + L-Methionine + L-Serine + 2 L-Alanine + L-Aspartate + Glycine + L-Asparagine + L-Arginine + L-Tryptophan + L-Lysine + L-Tyrosine + L-Threonine + 2 L-Leucine + 3 L-Proline + 2 L-Isoleucine  (cytoplasm)

8025. r_PAS_chr2-2_0036_SP_degradation
   28 H2O + 28 ATP + PAS_chr2-2_0036_sp -> 28 H+ + 28 Phosphate + 28 ADP + L-Methionine + 2 L-Serine + 2 Glycine + L-Asparagine + 2 L-Arginine + 4 L-Phenylalanine + 2 L-Tyrosine + L-Threonine + 6 L-Leucine + L-Isoleucine  (cytoplasm)

8026. r_PAS_chr2-2_0039_SP_degradation
   27 H2O + 27 ATP + PAS_chr2-2_0039_sp -> 27 H+ + 27 Phosphate + 27 ADP + L-Methionine + L-Serine + L-Aspartate + 2 Glycine + 2 L-Arginine + 5 L-Phenylalanine + L-Cysteine + L-Leucine + L-Histidine + 3 L-Valine + 3 L-Isoleucine  (cytoplasm)

8027. r_PAS_chr2-2_0044_SP_degradation
   27 H2O + 27 ATP + PAS_chr2-2_0044_sp -> 27 H+ + 27 Phosphate + L-Glutamate + 27 ADP + L-Methionine + 3 L-Serine + L-Alanine + 2 L-Aspartate + L-Asparagine + 4 L-Lysine + 3 L-Threonine + 2 L-Valine + 3 L-Proline  (cytoplasm)

8028. r_PAS_chr2-2_0065_SP_degradation
   27 H2O + 27 ATP + PAS_chr2-2_0065_sp -> 27 H+ + 27 Phosphate + 5 L-Glutamate + 27 ADP + L-Methionine + L-Alanine + 2 L-Aspartate + L-Asparagine + L-Arginine + 3 L-Lysine + 3 L-Threonine + 2 L-Leucine + L-Valine + L-Proline  (cytoplasm)

8029. r_PAS_chr2-2_0076_SP_degradation
   27 H2O + 27 ATP + PAS_chr2-2_0076_sp -> 27 H+ + 27 Phosphate + 27 ADP + L-Methionine + L-Alanine + Glycine + L-Asparagine + 2 L-Arginine + L-Tryptophan + 2 L-Phenylalanine + L-Tyrosine + L-Threonine + 5 L-Leucine + L-Histidine + 3 L-Valine + L-Isoleucine  (cytoplasm)

8030. r_PAS_chr2-2_0084_SP_degradation
   27 H2O + 27 ATP + PAS_chr2-2_0084_sp -> 27 H+ + 27 Phosphate + L-Glutamate + 27 ADP + L-Methionine + 2 L-Serine + L-Alanine + 2 L-Aspartate + 3 L-Asparagine + 3 L-Arginine + L-Tryptophan + L-Lysine + 2 L-Leucine + 4 L-Proline  (cytoplasm)

8031. r_PAS_chr2-2_0092_SP_degradation
   27 H2O + 27 ATP + PAS_chr2-2_0092_sp -> 27 H+ + 27 Phosphate + L-Glutamate + 27 ADP + 2 L-Methionine + 3 L-Serine + L-Alanine + L-Asparagine + 3 L-Arginine + 5 L-Phenylalanine + L-Lysine + L-Tyrosine + L-Threonine + 2 L-Leucine  (cytoplasm)

8032. r_PAS_chr2-2_0094_SP_degradation
   27 H2O + 27 ATP + PAS_chr2-2_0094_sp -> 27 H+ + 27 Phosphate + L-Glutamine + 27 ADP + L-Methionine + 3 L-Serine + L-Alanine + 5 L-Aspartate + Glycine + 3 L-Asparagine + L-Phenylalanine + L-Lysine + 2 L-Tyrosine + L-Leucine + L-Proline  (cytoplasm)

8033. r_PAS_chr2-2_0104_subunit_degradation
   241 H2O + 241 ATP + PAS_chr2-2_0104_subunit -> 241 H+ + 241 Phosphate + 6 L-Glutamine + 17 L-Glutamate + 241 ADP + 2 L-Methionine + 15 L-Serine + 17 L-Alanine + 17 L-Aspartate + 9 Glycine + 10 L-Asparagine + 13 L-Arginine + 4 L-Phenylalanine + 10 L-Lysine + 3 L-Tyrosine + 9 L-Threonine + 3 L-Cysteine + 24 L-Leucine + 4 L-Histidine + 12 L-Valine + 4 L-Proline + 8 L-Isoleucine  (cytoplasm)

8034. r_PAS_chr2-2_0105_SP_degradation
   26 H2O + 26 ATP + PAS_chr2-2_0105_sp -> 26 H+ + 26 Phosphate + 26 ADP + L-Methionine + 3 L-Alanine + L-Aspartate + 2 L-Tryptophan + L-Phenylalanine + 2 L-Lysine + 2 L-Tyrosine + L-Cysteine + 2 L-Leucine + 2 L-Valine + 3 L-Isoleucine  (cytoplasm)

8035. r_PAS_chr2-2_0107_SP_degradation
   27 H2O + 27 ATP + PAS_chr2-2_0107_sp -> 27 H+ + 27 Phosphate + 2 L-Glutamine + 27 ADP + L-Methionine + 3 L-Serine + L-Aspartate + 2 L-Tryptophan + 2 L-Phenylalanine + L-Lysine + 2 L-Leucine + 2 L-Proline + 5 L-Isoleucine  (cytoplasm)

8036. r_PAS_chr2-2_0111_subunit_degradation
   521 H2O + 521 ATP + PAS_chr2-2_0111_subunit -> 521 H+ + 521 Phosphate + 10 L-Glutamine + 33 L-Glutamate + 521 ADP + 5 L-Methionine + 22 L-Serine + 36 L-Alanine + 15 L-Aspartate + 29 Glycine + 21 L-Asparagine + 19 L-Arginine + 5 L-Tryptophan + 16 L-Phenylalanine + 25 L-Lysine + 13 L-Tyrosine + 22 L-Threonine + 8 L-Cysteine + 36 L-Leucine + 12 L-Histidine + 28 L-Valine + 17 L-Proline + 30 L-Isoleucine  (cytoplasm)

8037. r_PAS_chr2-2_0119_subunit_degradation
   422 H2O + 422 ATP + PAS_chr2-2_0119_subunit -> 422 H+ + 422 Phosphate + 9 L-Glutamine + 26 L-Glutamate + 422 ADP + 7 L-Methionine + 23 L-Serine + 30 L-Alanine + 21 L-Aspartate + 10 Glycine + 20 L-Asparagine + 18 L-Arginine + 5 L-Tryptophan + 9 L-Phenylalanine + 23 L-Lysine + 9 L-Tyrosine + 24 L-Threonine + 3 L-Cysteine + 41 L-Leucine + 4 L-Histidine + 18 L-Valine + 11 L-Proline + 15 L-Isoleucine  (cytoplasm)

8038. r_PAS_chr2-2_0125_SP_degradation
   27 H2O + 27 ATP + PAS_chr2-2_0125_sp -> 27 H+ + 27 Phosphate + L-Glutamate + 27 ADP + L-Methionine + L-Serine + L-Alanine + L-Aspartate + Glycine + L-Asparagine + 2 L-Arginine + L-Phenylalanine + 4 L-Lysine + L-Tyrosine + 2 L-Leucine + L-Valine + 2 L-Proline + L-Isoleucine  (cytoplasm)

8039. r_PAS_chr2-2_0127_subunit_degradation
   488 H2O + 488 ATP + PAS_chr2-2_0127_subunit -> 488 H+ + 488 Phosphate + 14 L-Glutamine + 22 L-Glutamate + 488 ADP + 10 L-Methionine + 23 L-Serine + 33 L-Alanine + 26 L-Aspartate + 36 Glycine + 25 L-Asparagine + 16 L-Arginine + 7 L-Tryptophan + 25 L-Phenylalanine + 30 L-Lysine + 12 L-Tyrosine + 19 L-Threonine + L-Cysteine + 29 L-Leucine + 10 L-Histidine + 15 L-Valine + 15 L-Proline + 9 L-Isoleucine  (cytoplasm)

8040. r_PAS_chr2-2_0131_subunit_degradation
   663 H2O + 663 ATP + PAS_chr2-2_0131_subunit -> 663 H+ + 663 Phosphate + 25 L-Glutamine + 28 L-Glutamate + 663 ADP + 9 L-Methionine + 34 L-Serine + 37 L-Alanine + 30 L-Aspartate + 31 Glycine + 31 L-Asparagine + 25 L-Arginine + 8 L-Tryptophan + 37 L-Phenylalanine + 29 L-Lysine + 18 L-Tyrosine + 32 L-Threonine + 5 L-Cysteine + 28 L-Leucine + 19 L-Histidine + 33 L-Valine + 34 L-Proline + 18 L-Isoleucine  (cytoplasm)

8041. r_PAS_chr2-2_0149_subunit_degradation
   626 H2O + 626 ATP + PAS_chr2-2_0149_subunit -> 626 H+ + 626 Phosphate + 8 L-Glutamine + 41 L-Glutamate + 626 ADP + 11 L-Methionine + 27 L-Serine + 24 L-Alanine + 36 L-Aspartate + 31 Glycine + 14 L-Asparagine + 26 L-Arginine + 6 L-Tryptophan + 4 L-Phenylalanine + 65 L-Lysine + 15 L-Tyrosine + 28 L-Threonine + 10 L-Cysteine + 48 L-Leucine + 11 L-Histidine + 36 L-Valine + 22 L-Proline + 20 L-Isoleucine  (cytoplasm)

8042. r_PAS_chr2-2_0160_SP_degradation
   27 H2O + 27 ATP + PAS_chr2-2_0160_sp -> 27 H+ + 27 Phosphate + L-Glutamine + 27 ADP + L-Methionine + 2 L-Serine + L-Alanine + L-Aspartate + 2 Glycine + L-Asparagine + 2 L-Arginine + 2 L-Phenylalanine + L-Tyrosine + L-Leucine + L-Histidine + L-Proline + 4 L-Isoleucine  (cytoplasm)

8043. r_PAS_chr2-2_0165_subunit_degradation
   653 H2O + 653 ATP + PAS_chr2-2_0165_subunit -> 653 H+ + 653 Phosphate + 27 L-Glutamine + 34 L-Glutamate + 653 ADP + 8 L-Methionine + 23 L-Serine + 51 L-Alanine + 28 L-Aspartate + 48 Glycine + 15 L-Asparagine + 30 L-Arginine + 17 L-Phenylalanine + 19 L-Lysine + 12 L-Tyrosine + 36 L-Threonine + L-Cysteine + 48 L-Leucine + 6 L-Histidine + 51 L-Valine + 22 L-Proline + 28 L-Isoleucine  (cytoplasm)

8044. r_PAS_chr2-2_0168_subunit_degradation
   481 H2O + 481 ATP + PAS_chr2-2_0168_subunit -> 481 H+ + 481 Phosphate + 9 L-Glutamine + 27 L-Glutamate + 481 ADP + 9 L-Methionine + 26 L-Serine + 36 L-Alanine + 21 L-Aspartate + 30 Glycine + 15 L-Asparagine + 17 L-Arginine + 11 L-Phenylalanine + 28 L-Lysine + 12 L-Tyrosine + 17 L-Threonine + 2 L-Cysteine + 31 L-Leucine + 4 L-Histidine + 32 L-Valine + 17 L-Proline + 27 L-Isoleucine  (cytoplasm)

8045. r_PAS_chr2-2_0169_SP_degradation
   27 H2O + 27 ATP + PAS_chr2-2_0169_sp -> 27 H+ + 27 Phosphate + L-Glutamine + 27 ADP + L-Methionine + L-Serine + 4 L-Alanine + L-Aspartate + 2 Glycine + L-Asparagine + 4 L-Arginine + 2 L-Tryptophan + L-Phenylalanine + L-Lysine + L-Threonine + L-Proline  (cytoplasm)

8046. r_PAS_chr2-2_0193_SP_degradation
   27 H2O + 27 ATP + PAS_chr2-2_0193_sp -> 27 H+ + 27 Phosphate + L-Glutamine + L-Glutamate + 27 ADP + L-Methionine + 6 L-Serine + 2 L-Aspartate + 3 Glycine + L-Phenylalanine + 2 L-Threonine + L-Cysteine + L-Histidine + 2 L-Valine  (cytoplasm)

8047. r_PAS_chr2-2_0201_SP_degradation
   27 H2O + 27 ATP + PAS_chr2-2_0201_sp -> 27 H+ + 27 Phosphate + L-Glutamine + 27 ADP + L-Methionine + 2 L-Serine + L-Alanine + 2 Glycine + L-Arginine + L-Phenylalanine + L-Tyrosine + L-Cysteine + 5 L-Leucine + 3 L-Valine + 2 L-Isoleucine  (cytoplasm)

8048. r_PAS_chr2-2_0209_subunit_degradation
   733 H2O + 733 ATP + PAS_chr2-2_0209_subunit -> 733 H+ + 733 Phosphate + 26 L-Glutamine + 41 L-Glutamate + 733 ADP + 13 L-Methionine + 45 L-Serine + 19 L-Alanine + 37 L-Aspartate + 29 Glycine + 23 L-Asparagine + 29 L-Arginine + 7 L-Tryptophan + 20 L-Phenylalanine + 41 L-Lysine + 23 L-Tyrosine + 32 L-Threonine + 13 L-Cysteine + 62 L-Leucine + 13 L-Histidine + 34 L-Valine + 22 L-Proline + 36 L-Isoleucine  (cytoplasm)

8049. r_PAS_chr2-2_0220_SP_degradation
   27 H2O + 27 ATP + PAS_chr2-2_0220_sp -> 27 H+ + 27 Phosphate + L-Glutamine + 27 ADP + L-Methionine + 3 L-Alanine + L-Aspartate + Glycine + 2 L-Phenylalanine + 3 L-Lysine + L-Threonine + 3 L-Valine + 3 L-Proline + 2 L-Isoleucine  (cytoplasm)

8050. r_PAS_chr2-2_0230_SP_degradation
   27 H2O + 27 ATP + PAS_chr2-2_0230_sp -> 27 H+ + 27 Phosphate + 27 ADP + L-Methionine + L-Serine + 2 L-Alanine + Glycine + L-Arginine + L-Lysine + 3 L-Threonine + L-Cysteine + 2 L-Leucine + 2 L-Histidine + 2 L-Valine + L-Proline + 3 L-Isoleucine  (cytoplasm)

8051. r_PAS_chr2-2_0235_subunit_degradation
   180 H2O + 180 ATP + PAS_chr2-2_0235_subunit -> 180 H+ + 180 Phosphate + 11 L-Glutamine + 6 L-Glutamate + 180 ADP + 2 L-Methionine + 8 L-Serine + 15 L-Alanine + 9 L-Aspartate + 6 Glycine + 9 L-Asparagine + 11 L-Arginine + L-Tryptophan + 3 L-Phenylalanine + 11 L-Lysine + 5 L-Tyrosine + 4 L-Threonine + 3 L-Cysteine + 8 L-Leucine + 2 L-Histidine + 5 L-Valine + 9 L-Proline + 12 L-Isoleucine  (cytoplasm)

8052. r_PAS_chr2-2_0245_subunit_degradation
   464 H2O + 464 ATP + PAS_chr2-2_0245_subunit -> 464 H+ + 464 Phosphate + 22 L-Glutamine + 17 L-Glutamate + 464 ADP + 9 L-Methionine + 37 L-Serine + 23 L-Alanine + 17 L-Aspartate + 16 Glycine + 17 L-Asparagine + 12 L-Arginine + 2 L-Tryptophan + 12 L-Phenylalanine + 25 L-Lysine + 10 L-Tyrosine + 20 L-Threonine + 4 L-Cysteine + 37 L-Leucine + 12 L-Histidine + 19 L-Valine + 17 L-Proline + 30 L-Isoleucine  (cytoplasm)

8053. r_PAS_chr2-2_0252_SP_degradation
   27 H2O + 27 ATP + PAS_chr2-2_0252_sp -> 27 H+ + 27 Phosphate + 2 L-Glutamine + 2 L-Glutamate + 27 ADP + L-Methionine + 3 L-Serine + L-Alanine + 2 Glycine + L-Tryptophan + 2 L-Phenylalanine + 2 L-Tyrosine + 2 L-Threonine + 2 L-Proline + L-Isoleucine  (cytoplasm)

8054. r_PAS_chr2-2_0266_SP_degradation
   27 H2O + 27 ATP + PAS_chr2-2_0266_sp -> 27 H+ + 27 Phosphate + L-Glutamine + 27 ADP + 2 L-Methionine + 2 L-Serine + 4 L-Alanine + 4 L-Arginine + 2 L-Phenylalanine + L-Lysine + 2 L-Threonine + L-Leucine + L-Valine + L-Proline  (cytoplasm)

8055. r_PAS_chr2-2_0272_subunit_degradation
   933 H2O + 933 ATP + PAS_chr2-2_0272_subunit -> 933 H+ + 933 Phosphate + 30 L-Glutamine + 46 L-Glutamate + 933 ADP + 8 L-Methionine + 56 L-Serine + 27 L-Alanine + 36 L-Aspartate + 30 Glycine + 40 L-Asparagine + 29 L-Arginine + 6 L-Tryptophan + 35 L-Phenylalanine + 57 L-Lysine + 24 L-Tyrosine + 42 L-Threonine + 9 L-Cysteine + 107 L-Leucine + 17 L-Histidine + 38 L-Valine + 28 L-Proline + 54 L-Isoleucine  (cytoplasm)

8056. r_PAS_chr2-2_0276_subunit_degradation
   538 H2O + 538 ATP + PAS_chr2-2_0276_subunit -> 538 H+ + 538 Phosphate + 11 L-Glutamine + 10 L-Glutamate + 538 ADP + 12 L-Methionine + 30 L-Serine + 28 L-Alanine + 11 L-Aspartate + 29 Glycine + 16 L-Asparagine + 10 L-Arginine + 14 L-Tryptophan + 38 L-Phenylalanine + 13 L-Lysine + 12 L-Tyrosine + 22 L-Threonine + 10 L-Cysteine + 52 L-Leucine + 11 L-Histidine + 29 L-Valine + 24 L-Proline + 33 L-Isoleucine  (cytoplasm)

8057. r_PAS_chr2-2_0278_subunit_degradation
   280 H2O + 280 ATP + PAS_chr2-2_0278_subunit -> 280 H+ + 280 Phosphate + 7 L-Glutamine + 10 L-Glutamate + 280 ADP + 3 L-Methionine + 20 L-Serine + 17 L-Alanine + 5 L-Aspartate + 14 Glycine + 6 L-Asparagine + 9 L-Arginine + 3 L-Tryptophan + 13 L-Phenylalanine + 24 L-Lysine + 6 L-Tyrosine + 15 L-Threonine + L-Cysteine + 25 L-Leucine + 4 L-Histidine + 15 L-Valine + 10 L-Proline + 10 L-Isoleucine  (cytoplasm)

8058. r_PAS_chr2-2_0279_subunit_degradation
   396 H2O + 396 ATP + PAS_chr2-2_0279_subunit -> 396 H+ + 396 Phosphate + 5 L-Glutamine + 14 L-Glutamate + 396 ADP + 6 L-Methionine + 27 L-Serine + 17 L-Alanine + 24 L-Aspartate + 12 Glycine + 19 L-Asparagine + 10 L-Arginine + 5 L-Tryptophan + 16 L-Phenylalanine + 28 L-Lysine + 13 L-Tyrosine + 25 L-Threonine + 2 L-Cysteine + 28 L-Leucine + 9 L-Histidine + 21 L-Valine + 12 L-Proline + 13 L-Isoleucine  (cytoplasm)

8059. r_PAS_chr2-2_0283_subunit_degradation
   197 H2O + 197 ATP + PAS_chr2-2_0283_subunit -> 197 H+ + 197 Phosphate + 4 L-Glutamine + 3 L-Glutamate + 197 ADP + 4 L-Methionine + 9 L-Serine + 9 L-Alanine + 4 L-Aspartate + 15 Glycine + L-Asparagine + 6 L-Arginine + 2 L-Tryptophan + 4 L-Phenylalanine + 10 L-Lysine + 10 L-Tyrosine + 8 L-Threonine + 2 L-Cysteine + 15 L-Leucine + 6 L-Histidine + 16 L-Valine + 11 L-Proline + 14 L-Isoleucine  (cytoplasm)

8060. r_PAS_chr2-2_0286_SP_degradation
   27 H2O + 27 ATP + PAS_chr2-2_0286_sp -> 27 H+ + 27 Phosphate + 27 ADP + 2 L-Methionine + 4 L-Serine + L-Alanine + L-Aspartate + Glycine + L-Arginine + L-Phenylalanine + L-Lysine + 2 L-Threonine + L-Histidine + 2 L-Valine + L-Proline + 3 L-Isoleucine  (cytoplasm)

8061. r_PAS_chr2-2_0294_subunit_degradation
   514 H2O + 514 ATP + PAS_chr2-2_0294_subunit -> 514 H+ + 514 Phosphate + 15 L-Glutamine + 32 L-Glutamate + 514 ADP + 19 L-Methionine + 30 L-Serine + 34 L-Alanine + 14 L-Aspartate + 37 Glycine + 15 L-Asparagine + 21 L-Arginine + 3 L-Tryptophan + 17 L-Phenylalanine + 27 L-Lysine + 21 L-Tyrosine + 20 L-Threonine + 6 L-Cysteine + 25 L-Leucine + 6 L-Histidine + 25 L-Valine + 15 L-Proline + 15 L-Isoleucine  (cytoplasm)

8062. r_PAS_chr2-2_0303_subunit_degradation
   601 H2O + 601 ATP + PAS_chr2-2_0303_subunit -> 601 H+ + 601 Phosphate + 15 L-Glutamine + 26 L-Glutamate + 601 ADP + 11 L-Methionine + 39 L-Serine + 30 L-Alanine + 24 L-Aspartate + 36 Glycine + 22 L-Asparagine + 23 L-Arginine + 8 L-Tryptophan + 20 L-Phenylalanine + 19 L-Lysine + 10 L-Tyrosine + 33 L-Threonine + 2 L-Cysteine + 54 L-Leucine + 10 L-Histidine + 33 L-Valine + 25 L-Proline + 24 L-Isoleucine  (cytoplasm)

8063. r_PAS_chr2-2_0330_SP_degradation
   27 H2O + 27 ATP + PAS_chr2-2_0330_sp -> 27 H+ + 27 Phosphate + L-Glutamine + L-Glutamate + 27 ADP + L-Methionine + 2 L-Serine + L-Alanine + L-Aspartate + L-Asparagine + L-Arginine + 2 L-Phenylalanine + 2 L-Lysine + 2 L-Tyrosine + L-Leucine + 3 L-Valine + L-Proline + L-Isoleucine  (cytoplasm)

8064. r_PAS_chr2-2_0338_subunit_degradation
   457 H2O + 457 ATP + PAS_chr2-2_0338_subunit -> 457 H+ + 457 Phosphate + 16 L-Glutamine + 27 L-Glutamate + 457 ADP + 5 L-Methionine + 22 L-Serine + 38 L-Alanine + 21 L-Aspartate + 16 Glycine + 14 L-Asparagine + 14 L-Arginine + 2 L-Tryptophan + 17 L-Phenylalanine + 24 L-Lysine + 11 L-Tyrosine + 23 L-Threonine + 4 L-Cysteine + 33 L-Leucine + L-Histidine + 30 L-Valine + 12 L-Proline + 23 L-Isoleucine  (cytoplasm)

8065. r_PAS_chr2-2_0343_subunit_degradation
   798 H2O + 798 ATP + PAS_chr2-2_0343_subunit -> 798 H+ + 798 Phosphate + 13 L-Glutamine + 22 L-Glutamate + 798 ADP + 14 L-Methionine + 63 L-Serine + 39 L-Alanine + 22 L-Aspartate + 53 Glycine + 25 L-Asparagine + 29 L-Arginine + 6 L-Tryptophan + 39 L-Phenylalanine + 26 L-Lysine + 18 L-Tyrosine + 28 L-Threonine + 9 L-Cysteine + 77 L-Leucine + 12 L-Histidine + 47 L-Valine + 26 L-Proline + 47 L-Isoleucine  (cytoplasm)

8066. r_PAS_chr2-2_0349_subunit_degradation
   1874 H2O + 1874 ATP + PAS_chr2-2_0349_subunit -> 1874 H+ + 1874 Phosphate + 73 L-Glutamine + 102 L-Glutamate + 1874 ADP + 27 L-Methionine + 125 L-Serine + 76 L-Alanine + 98 L-Aspartate + 89 Glycine + 64 L-Asparagine + 85 L-Arginine + 8 L-Tryptophan + 46 L-Phenylalanine + 98 L-Lysine + 45 L-Tyrosine + 78 L-Threonine + 22 L-Cysteine + 142 L-Leucine + 23 L-Histidine + 99 L-Valine + 63 L-Proline + 80 L-Isoleucine  (cytoplasm)

8067. r_PAS_chr2-2_0355_SP_degradation
   27 H2O + 27 ATP + PAS_chr2-2_0355_sp -> 27 H+ + 27 Phosphate + L-Glutamate + 27 ADP + L-Methionine + L-Serine + 3 L-Alanine + 3 L-Aspartate + 3 Glycine + L-Asparagine + 2 L-Phenylalanine + L-Lysine + L-Threonine + L-Leucine + 3 L-Valine  (cytoplasm)

8068. r_PAS_chr2-2_0357_SP_degradation
   27 H2O + 27 ATP + PAS_chr2-2_0357_sp -> 27 H+ + 27 Phosphate + L-Glutamine + L-Glutamate + 27 ADP + L-Methionine + 2 L-Serine + L-Aspartate + Glycine + L-Phenylalanine + 3 L-Lysine + 2 L-Tyrosine + L-Threonine + 2 L-Leucine + 2 L-Histidine + L-Valine + L-Proline + L-Isoleucine  (cytoplasm)

8069. r_PAS_chr2-2_0366_subunit_degradation
   206 H2O + 206 ATP + PAS_chr2-2_0366_subunit -> 206 H+ + 206 Phosphate + 8 L-Glutamine + 9 L-Glutamate + 206 ADP + 4 L-Methionine + 10 L-Serine + 12 L-Alanine + 8 L-Aspartate + 12 Glycine + 8 L-Asparagine + 11 L-Arginine + 4 L-Tryptophan + 5 L-Phenylalanine + 15 L-Lysine + 7 L-Tyrosine + 10 L-Threonine + L-Cysteine + 10 L-Leucine + 4 L-Histidine + 8 L-Valine + 4 L-Proline + 10 L-Isoleucine  (cytoplasm)

8070. r_PAS_chr2-2_0380_subunit_degradation
   1197 H2O + 1197 ATP + PAS_chr2-2_0380_subunit -> 1197 H+ + 1197 Phosphate + 40 L-Glutamine + 51 L-Glutamate + 1197 ADP + 17 L-Methionine + 85 L-Serine + 61 L-Alanine + 64 L-Aspartate + 46 Glycine + 35 L-Asparagine + 41 L-Arginine + 21 L-Tryptophan + 48 L-Phenylalanine + 66 L-Lysine + 28 L-Tyrosine + 58 L-Threonine + 5 L-Cysteine + 93 L-Leucine + 18 L-Histidine + 61 L-Valine + 32 L-Proline + 52 L-Isoleucine  (cytoplasm)

8071. r_PAS_chr2-2_0387_subunit_degradation
   2132 H2O + 2132 ATP + PAS_chr2-2_0387_subunit -> 2132 H+ + 2132 Phosphate + 74 L-Glutamine + 115 L-Glutamate + 2132 ADP + 50 L-Methionine + 115 L-Serine + 112 L-Alanine + 99 L-Aspartate + 102 Glycine + 100 L-Asparagine + 91 L-Arginine + 6 L-Tryptophan + 68 L-Phenylalanine + 105 L-Lysine + 47 L-Tyrosine + 87 L-Threonine + 25 L-Cysteine + 140 L-Leucine + 29 L-Histidine + 104 L-Valine + 69 L-Proline + 103 L-Isoleucine  (cytoplasm)

8072. r_PAS_chr2-2_0391_SP_degradation
   27 H2O + 27 ATP + PAS_chr2-2_0391_sp -> 27 H+ + 27 Phosphate + L-Glutamine + 2 L-Glutamate + 27 ADP + L-Methionine + 2 L-Serine + L-Alanine + 2 L-Aspartate + Glycine + L-Asparagine + L-Arginine + L-Tryptophan + L-Lysine + L-Threonine + 2 L-Leucine + 2 L-Valine + 2 L-Isoleucine  (cytoplasm)

8073. r_PAS_chr2-2_0401_subunit_degradation
   477 H2O + 477 ATP + PAS_chr2-2_0401_subunit -> 477 H+ + 477 Phosphate + 9 L-Glutamine + 23 L-Glutamate + 477 ADP + 7 L-Methionine + 36 L-Serine + 17 L-Alanine + 30 L-Aspartate + 15 Glycine + 29 L-Asparagine + 28 L-Arginine + 4 L-Tryptophan + 15 L-Phenylalanine + 35 L-Lysine + 12 L-Tyrosine + 18 L-Threonine + 3 L-Cysteine + 26 L-Leucine + 7 L-Histidine + 22 L-Valine + 15 L-Proline + 17 L-Isoleucine  (cytoplasm)

8074. r_PAS_chr2-2_0407_subunit_degradation
   535 H2O + 535 ATP + PAS_chr2-2_0407_subunit -> 535 H+ + 535 Phosphate + 17 L-Glutamine + 27 L-Glutamate + 535 ADP + 8 L-Methionine + 28 L-Serine + 42 L-Alanine + 29 L-Aspartate + 37 Glycine + 14 L-Asparagine + 17 L-Arginine + 2 L-Tryptophan + 15 L-Phenylalanine + 27 L-Lysine + 10 L-Tyrosine + 14 L-Threonine + 5 L-Cysteine + 40 L-Leucine + 6 L-Histidine + 32 L-Valine + 15 L-Proline + 28 L-Isoleucine  (cytoplasm)

8075. r_PAS_chr2-2_0420_subunit_degradation
   915 H2O + 915 ATP + PAS_chr2-2_0420_subunit -> 915 H+ + 915 Phosphate + 26 L-Glutamine + 47 L-Glutamate + 915 ADP + 12 L-Methionine + 52 L-Serine + 35 L-Alanine + 52 L-Aspartate + 37 Glycine + 32 L-Asparagine + 46 L-Arginine + 11 L-Tryptophan + 37 L-Phenylalanine + 56 L-Lysine + 29 L-Tyrosine + 31 L-Threonine + 5 L-Cysteine + 65 L-Leucine + 12 L-Histidine + 49 L-Valine + 27 L-Proline + 44 L-Isoleucine  (cytoplasm)

8076. r_PAS_chr2-2_0431_subunit_degradation
   817 H2O + 817 ATP + PAS_chr2-2_0431_subunit -> 817 H+ + 817 Phosphate + 28 L-Glutamine + 37 L-Glutamate + 817 ADP + 12 L-Methionine + 50 L-Serine + 47 L-Alanine + 35 L-Aspartate + 34 Glycine + 26 L-Asparagine + 40 L-Arginine + 4 L-Tryptophan + 19 L-Phenylalanine + 35 L-Lysine + 16 L-Tyrosine + 39 L-Threonine + 8 L-Cysteine + 77 L-Leucine + 23 L-Histidine + 48 L-Valine + 21 L-Proline + 31 L-Isoleucine  (cytoplasm)

8077. r_PAS_chr2-2_0434_subunit_degradation
   201 H2O + 201 ATP + PAS_chr2-2_0434_subunit -> 201 H+ + 201 Phosphate + 7 L-Glutamine + 19 L-Glutamate + 201 ADP + 4 L-Methionine + 7 L-Serine + 9 L-Alanine + 14 L-Aspartate + 9 Glycine + 9 L-Asparagine + 11 L-Arginine + L-Tryptophan + 5 L-Phenylalanine + 7 L-Lysine + 5 L-Tyrosine + 10 L-Threonine + L-Cysteine + 11 L-Leucine + 2 L-Histidine + 7 L-Valine + 6 L-Proline + 12 L-Isoleucine  (cytoplasm)

8078. r_PAS_chr2-2_0462_subunit_degradation
   614 H2O + 614 ATP + PAS_chr2-2_0462_subunit -> 614 H+ + 614 Phosphate + 15 L-Glutamine + 35 L-Glutamate + 614 ADP + 11 L-Methionine + 27 L-Serine + 33 L-Alanine + 20 L-Aspartate + 53 Glycine + 15 L-Asparagine + 26 L-Arginine + 6 L-Tryptophan + 18 L-Phenylalanine + 35 L-Lysine + 17 L-Tyrosine + 21 L-Threonine + 12 L-Cysteine + 36 L-Leucine + 12 L-Histidine + 30 L-Valine + 23 L-Proline + 29 L-Isoleucine  (cytoplasm)

8079. r_PAS_chr2-2_0481_SP_degradation
   24 H2O + 24 ATP + PAS_chr2-2_0481_sp -> 24 H+ + 24 Phosphate + 24 ADP + L-Methionine + 4 L-Serine + 2 L-Alanine + L-Phenylalanine + L-Lysine + L-Tyrosine + 3 L-Threonine + 3 L-Leucine + 2 L-Valine + L-Isoleucine  (cytoplasm)

8080. r_PAS_chr2-2_0492_subunit_degradation
   509 H2O + 509 ATP + PAS_chr2-2_0492_subunit -> 509 H+ + 509 Phosphate + 16 L-Glutamine + 30 L-Glutamate + 509 ADP + 7 L-Methionine + 31 L-Serine + 27 L-Alanine + 15 L-Aspartate + 32 Glycine + 16 L-Asparagine + 16 L-Arginine + 2 L-Tryptophan + 19 L-Phenylalanine + 29 L-Lysine + 11 L-Tyrosine + 23 L-Threonine + 5 L-Cysteine + 35 L-Leucine + 14 L-Histidine + 19 L-Valine + 20 L-Proline + 26 L-Isoleucine  (cytoplasm)

8081. r_PAS_chr2-2_0494_subunit_degradation
   1326 H2O + 1326 ATP + PAS_chr2-2_0494_subunit -> 1326 H+ + 1326 Phosphate + 36 L-Glutamine + 85 L-Glutamate + 1326 ADP + 17 L-Methionine + 90 L-Serine + 49 L-Alanine + 63 L-Aspartate + 41 Glycine + 62 L-Asparagine + 76 L-Arginine + 7 L-Tryptophan + 32 L-Phenylalanine + 90 L-Lysine + 40 L-Tyrosine + 50 L-Threonine + 10 L-Cysteine + 77 L-Leucine + 25 L-Histidine + 47 L-Valine + 56 L-Proline + 68 L-Isoleucine  (cytoplasm)

8082. r_PAS_chr2-2_0496_subunit_degradation
   761 H2O + 761 ATP + PAS_chr2-2_0496_subunit -> 761 H+ + 761 Phosphate + 23 L-Glutamine + 35 L-Glutamate + 761 ADP + 9 L-Methionine + 54 L-Serine + 50 L-Alanine + 26 L-Aspartate + 37 Glycine + 33 L-Asparagine + 21 L-Arginine + 6 L-Tryptophan + 36 L-Phenylalanine + 37 L-Lysine + 22 L-Tyrosine + 29 L-Threonine + 2 L-Cysteine + 46 L-Leucine + 10 L-Histidine + 43 L-Valine + 31 L-Proline + 37 L-Isoleucine  (cytoplasm)

8083. r_PAS_chr3_0024_SP_degradation
   27 H2O + 27 ATP + PAS_chr3_0024_sp -> 27 H+ + 27 Phosphate + L-Glutamate + 27 ADP + L-Methionine + 2 L-Serine + L-Alanine + L-Aspartate + 3 Glycine + L-Lysine + L-Tyrosine + 2 L-Threonine + 3 L-Leucine + L-Histidine + 3 L-Valine + L-Isoleucine  (cytoplasm)

8084. r_PAS_chr3_0036_SP_degradation
   27 H2O + 27 ATP + PAS_chr3_0036_sp -> 27 H+ + 27 Phosphate + L-Glutamate + 27 ADP + L-Methionine + 2 L-Serine + 3 L-Alanine + L-Aspartate + 3 Glycine + L-Asparagine + L-Phenylalanine + 2 L-Threonine + L-Cysteine + 3 L-Leucine + L-Valine + L-Isoleucine  (cytoplasm)